Escherichia coli str. K-12 substr. MG1655 merged with RP_model_1_1 (brsynth/rptools): seed:Threonine degradation
Organism: Escherichia coli K-12
6 reactions and 8 genes.
The model file names no subsystems; reactions are grouped by the subsystem or pathway that their identifiers have in BiGG, VMH, KEGG or MetaCyc, so a group may be only a fragment of its pathway.

- L-threonine => glycine + acetaldehyde in the cytoplasm. R1E93863E (EC 4.1.2.48, 4.1.2.5), encoded by GLYA_ECOLI or LTAE_ECOLI. Rhea 19625, 19626; KEGG R00751; MetaNetX MNXR104833.
- (2S)-2-amino-3-oxobutanoate + CoA <=> acetyl-CoA + glycine in the cytoplasm. RACB5E6D6 (EC 2.3.1.29, 2.3.1.37), encoded by KBL_ECOLI. Rhea 20736, 20737; KEGG R00371; MetaNetX MNXR100313.
- L-threonine => NH4(+) + 2-oxobutanoate in the cytoplasm. R32A68C5A (EC 4.3.1.19), encoded by ILVA_ECOLI or SDHL_ECOLI or SDHM_ECOLI or TDCB_ECOLI. Rhea 22108, 22109; KEGG R00996; MetaNetX MNXR104714.
- L-threonine + NAD(+) => H(+) + NADH + (2S)-2-amino-3-oxobutanoate in the cytoplasm. RCBAE738C (EC 1.1.1.103), encoded by TDH_ECOLI. Rhea 13161, 13162; KEGG R01465; MetaNetX MNXR103402.
- H(+) + (2S)-2-amino-3-oxobutanoate => aminoacetone + CO2 in the cytoplasm. R18E86EAA (EC 1.1.1.381), spontaneous (no gene). Rhea 25653, 25654; KEGG R03758; MetaNetX MNXR95851.
- aminoacetone + H2O + O2 => NH4(+) + H2O2 + 2-oxopropanal in the cytoplasm. R6128505 (EC 1.4.3.21, 1.4.3.4, 1.4.3.6), no gene assigned. Rhea 28186, 28187; KEGG R02529; MetaNetX MNXR95149.

Genes: GLYA_ECOLI, LTAE_ECOLI, ILVA_ECOLI, SDHL_ECOLI, SDHM_ECOLI, TDCB_ECOLI, KBL_ECOLI, TDH_ECOLI